De Novo Triacylglycerol Biosynthesis TG(22:1(13Z)/18:2(9Z,12Z)/18:4(6Z,9Z,12Z,15Z)) (SMP0156140)

Organism: Bos taurus
Category: Metabolite Pathway / Metabolic
Propagated by homology from SMP0023618

Description
A triglyceride (TG, triacylglycerol, TAG, or triacylglyceride) is an ester derived from glycerol and three fatty acids. Triglycerides are the main constituents of body fat in humans and other animals, as well as vegetable fat. They are also present in the blood to enable the bidirectional transference of adipose fat and blood glucose from the liver, and are a major component of human skin oils. (Wikipedia) De novo biosynthesis of triglycerides is also known as the phosphatidic acid pathway, and it is mainly associated with the liver and adipose tissue. All membrane-localized enzymes are coloured dark green in the image. First, dihydroxyacetone phosphate (or glycerone phosphate) from glycolysis is used by the cytosolic enzyme glycerol-3-phosphate dehydrogenase [NAD(+)] to synthesize sn-glycerol 3-phosphate. Second, the mitochondrial outer membrane enzyme glycerol-3-phosphate acyltransferase esterifies an acyl-group to the sn-1 position of sn-glycerol 3-phosphate to form 1-acyl-sn-glycerol 3-phosphate (lysophosphatidic acid or LPA). The next three steps are localized to the endoplasmic reticulum membrane. The enzyme 1-acyl-sn-glycerol-3-phosphate acyltransferase converts LPA into phosphatidic acid (1,2-diacyl-sn-glycerol 3-phosphate) by esterifying an acyl-group to the sn-2 position of the glycerol backbone. Next, magnesium-dependent phosphatidate phosphatase catalyzes the conversion of phosphatidic acid into diacylglycerol. Last, the enzyme diacylglycerol O-acyltransferase synthesizes triacylglycerol from diacylglycerol and a fatty acyl-CoA.

Proteins
Glycerol-3-phosphate dehydrogenase [NAD(+)], cytoplasmic (GPD1, Q5EA88)

Metabolites
Coenzyme A; DG(22:1(13Z)/18:2(9Z,12Z)/0:0); Dihydroxyacetone phosphate; Erucoyl-CoA; Glycerol 3-phosphate; Hydrogen Ion; Linoleoyl-CoA; LysoPA(22:1(13Z)/0:0); NAD; NADH; PA(22:1(13Z)/18:2(9Z,12Z)); Phosphate; Stearidonoyl-CoA; TG(22:1(13Z)/18:2(9Z,12Z)/18:4(6Z,9Z,12Z,15Z)); Water

Reactions among these elements
1. Dihydroxyacetone phosphate + NADH => Glycerol 3-phosphate + NAD; catalysed by Glycerol-3-phosphate dehydrogenase [NAD(+)], cytoplasmic (GPD1)
2. Erucoyl-CoA + Glycerol 3-phosphate => Coenzyme A + LysoPA(22:1(13Z)/0:0); catalysed by Glycerol-3-phosphate acyltransferase (GNPAT)
3. LysoPA(22:1(13Z)/0:0) + Linoleoyl-CoA => Coenzyme A + PA(22:1(13Z)/18:2(9Z,12Z)); catalysed by 1-Acyl-sn-glycerol-3-phosphate acyltransferase
4. PA(22:1(13Z)/18:2(9Z,12Z)) + Water => DG(22:1(13Z)/18:2(9Z,12Z)/0:0) + Phosphate; catalysed by Phosphatidate phosphatase
5. DG(22:1(13Z)/18:2(9Z,12Z)/0:0) + Stearidonoyl-CoA => TG(22:1(13Z)/18:2(9Z,12Z)/18:4(6Z,9Z,12Z,15Z)) + Coenzyme A; catalysed by Diacylglycerol O-acyltransferase

References
PMID 16305752, PMID 16276094, PMID 11860120, PMID 19393038, PMID 11827942, PMID 12077321